# Cardiolipin Biosynthesis CL(i-14:0/i-17:0/i-22:0/24:0) (PW477592)

Organism: Homo sapiens
Category: Metabolic

## Summary
Cardiolipin (CL) is an important component of the inner mitochondrial membrane where it constitutes about 20% of the total lipid composition. It is essential for the optimal function of numerous enzymes that are involved in mitochondrial energy metabolism (Wikipedia). Cardiolipin biosynthesis occurs mainly in the mitochondria, but there also exists an alternative synthesis route for CDP-diacylglycerol that takes place in the endoplasmic reticulum. This second route may supplement this pathway. All membrane-localized enzymes are coloured dark green in the image. First, dihydroxyacetone phosphate (or glycerone phosphate) from glycolysis is used by the cytosolic enzyme glycerol-3-phosphate dehydrogenase [NAD(+)] to synthesize sn-glycerol 3-phosphate. Second, the mitochondrial outer membrane enzyme glycerol-3-phosphate acyltransferase esterifies an acyl-group to the sn-1 position of sn-glycerol 3-phosphate to form 1-acyl-sn-glycerol 3-phosphate (lysophosphatidic acid or LPA). Third, the enzyme 1-acyl-sn-glycerol-3-phosphate acyltransferase converts LPA into phosphatidic acid (PA or 1,2-diacyl-sn-glycerol 3-phosphate) by esterifying an acyl-group to the sn-2 position of the glycerol backbone. PA is then transferred to the inner mitochondrial membrane to continue cardiolipin synthesis. Fourth, magnesium-dependent phosphatidate cytidylyltransferase catalyzes the conversion of PA into CDP-diacylglycerol. Fifth, CDP-diacylglycerol--glycerol-3-phosphate 3-phosphatidyltransferase synthesizes phosphatidylglycerophosphate (PGP). Sixth, phosphatidylglycerophosphatase and protein-tyrosine phosphatase dephosphorylates PGP to form phosphatidylglycerol (PG). Last, cardiolipin synthase catalyzes the synthesis of cardiolipin by transferring a phosphatidyl group from a second CDP-diacylglycerol to PG. It requires a divalent metal cation cofactor.

## Reactions among these elements
1. Dihydroxyacetone phosphate + NADH => Glycerol 3-phosphate + NAD; enzyme: Glycerol-3-phosphate dehydrogenase [NAD(+)], cytoplasmic (GPD1)
2. Isotetradecanoyl-CoA + Glycerol 3-phosphate => Coenzyme A + LysoPA(i-14:0/0:0); enzyme: Glycerol-3-phosphate acyltransferase (GPAM)
3. LysoPA(i-14:0/0:0) + Isoheptadecanoyl-CoA => PA(i-14:0/i-17:0) + Coenzyme A; enzyme: 1-Acyl-sn-glycerol-3-phosphate acyltransferase epsilon (AGPAT5)
4. Cytidine triphosphate + PA(i-14:0/i-17:0) => Pyrophosphate + CDP-DG(i-14:0/i-17:0); enzyme: Phosphatidate cytidylyltransferase 2 (CDS2)
5. CDP-DG(i-14:0/i-17:0) + Glycerol 3-phosphate => PGP(i-14:0/i-17:0) + Cytidine monophosphate; enzyme: CDP-diacylglycerol--glycerol-3-phosphate 3-phosphatidyltransferase, mitochondrial (PGS1)

## Proteins
Glycerol-3-phosphate dehydrogenase [NAD(+)], cytoplasmic (GPD1, P21695); 1-Acyl-sn-glycerol-3-phosphate acyltransferase epsilon (AGPAT5, Q9NUQ2); Phosphatidate cytidylyltransferase 2 (CDS2, O95674); CDP-diacylglycerol--glycerol-3-phosphate 3-phosphatidyltransferase, mitochondrial (PGS1, Q32NB8); Phosphatidylglycerophosphatase and protein-tyrosine phosphatase 1 (PTPMT1, Q8WUK0); Cardiolipin synthase (CRLS1, Q9UJA2); Glycerol-3-phosphate acyltransferase

## Genes in the diagram
GPAM

## Metabolites
CDP-DG(i-14:0/i-17:0); Coenzyme A; Cytidine monophosphate; Cytidine triphosphate; Dihydroxyacetone phosphate; Glycerol 3-phosphate; Hydrogen Ion; Isoheptadecanoyl-CoA; Isotetradecanoyl-CoA; LysoPA(i-14:0/0:0); NAD; NADH; PA(i-14:0/i-17:0); PG(16:0/16:0); PGP(i-14:0/i-17:0); Phosphate; Pyrophosphate; Water

## References
PMID 16678169, PMID 21173190, PMID 22409430, PMID 16460752